SRR9275132.asm1 (Gibbons-Lab/2021_microbiome_course_data): Cell Envelope Biosynthesis
Organism: an organism or community that the file does not name
45 reactions and 50 genes.
The model file names no subsystems; reactions are grouped by the subsystem or pathway that their identifiers have in BiGG, VMH, KEGG or MetaCyc, so a group may be only a fragment of its pathway.

1. 3-hydroxyacyl-[acyl-carrier-protein] dehydratase (n-C8:0) (3HAD80), EC 2.3.1.-, 2.3.1.85, 2.3.1.86, 4.2.1.58, 4.2.1.59, 4.2.1.61
   (R)-3-Hydroxyoctanoyl-[acyl-carrier protein] → H2O + Trans-Oct-2-enoyl-[acyl-carrier protein]  (cytosol)
   Genes: k141_655_2 or k141_736_94

2. Enoyl-[acyl-carrier-protein] reductase (NADH) (n-C8:0) (EAR80x), EC 2.3.1.-
   H+ + NADH + Trans-Oct-2-enoyl-[acyl-carrier protein] → NAD+ + Octanoyl-ACP (n-C8:0ACP)  (cytosol)
   Genes: k141_406_4 or k141_680_168

3. Fatty-acyl-ACP hydrolase (FA80ACPHi), EC 3.1.2.21
   H2O + Octanoyl-ACP (n-C8:0ACP) → Acyl carrier protein + H+ + Octanoate (n-C8:0)  (cytosol)

4. Acyl-[acyl-carrier-protein] synthetase  (n-C14:1) (AACPS2), EC 6.2.1.20
   Acyl carrier protein + ATP + Tetradecenoate (n-C14:1) → AMP + Diphosphate + Cis-tetradec-7-enoyl-[acyl-carrier protein] (n-C14:1)  (cytosol)
   Genes: k141_254_3 or k141_53_4 or k141_86_2 or (k141_284_151 and k141_86_2)

5. Acyl-[acyl-carrier-protein] synthetase  (n-C16:1) (AACPS4)
   Acyl carrier protein + ATP + Hexadecenoate (n-C16:1) → AMP + Cis-hexadec-9-enoyl-[acyl-carrier protein] (n-C16:1) + Diphosphate  (cytosol)
   Genes: k141_254_3 or k141_53_4 or k141_86_2 or (k141_284_151 and k141_86_2)

6. Acyl-[acyl-carrier-protein] synthetase  (n-C12:0) (AACPS7), EC 6.2.1.
   Acyl carrier protein + ATP + Dodecanoate (n-C12:0) → AMP + Dodecanoyl-ACP (n-C12:0ACP) + Diphosphate  (cytosol)
   Genes: k141_254_3 or k141_53_4 or k141_86_2 or (k141_284_151 and k141_86_2)

7. Acyl-[acyl-carrier-protein] synthetase  (n-C8:0) (AACPS9), EC 6.2.1.
   Acyl carrier protein + ATP + Octanoate (n-C8:0) → AMP + Octanoyl-ACP (n-C8:0ACP) + Diphosphate  (cytosol)
   Genes: k141_254_3 or k141_53_4 or k141_86_2 or (k141_284_151 and k141_86_2)

8. Enoyl-[acyl-carrier-protein] reductase (NADPH) (n-C8:0) (EAR80y), EC 2.3.1.86
   H+ + NADPH + Trans-Oct-2-enoyl-[acyl-carrier protein] → NADP+ + Octanoyl-ACP (n-C8:0ACP)  (cytosol)
   Genes: k141_406_4

9. D-alanine-D-alanine ligase (reversible) (ALAALAr), EC 6.3.2.4
   2 D-Alanine + ATP ⇌ ADP + D-Alanyl-D-alanine + H+ + Phosphate  (cytosol)
   Genes: k141_3_2 or k141_702_86

10. UDP-N-acetylmuramoyl-L-alanyl-D-glutamyl-meso-2,6-diaminopimeloyl-D-alanyl-D-alanine synthetase (UGMDDS), EC 6.3.2.10
   D-Alanyl-D-alanine + ATP + UDP-N-acetylmuramoyl-L-alanyl-D-gamma-glutamyl-meso-2,6-diaminopimelate → ADP + H+ + Phosphate + UDP-N-acetylmuramoyl-L-alanyl-D-glutamyl-meso-2,6-diaminopimeloyl-D-alanyl-D-alanine  (cytosol)
   Genes: k141_702_54

11. Phospho-N-acetylmuramoyl-pentapeptide-transferase (meso-2,6-diaminopimelate) (PAPPT3), EC 2.7.8.13
   Undecaprenyl phosphate + UDP-N-acetylmuramoyl-L-alanyl-D-glutamyl-meso-2,6-diaminopimeloyl-D-alanyl-D-alanine → Undecaprenyl-diphospho-N-acetylmuramoyl-L-alanyl-D-glutamyl-meso-2,6-diaminopimeloyl-D-alanyl-D-alanine + UMP  (cytosol)
   Genes: k141_518_63 or k141_726_1

12. UDP-N-acetylglucosamine-N-acetylmuramyl-(pentapeptide)pyrophosphoryl-undecaprenol N-acetylglucosamine transferase (UAGPT3), EC 2.4.1.227
   UDP-N-acetyl-D-glucosamine + Undecaprenyl-diphospho-N-acetylmuramoyl-L-alanyl-D-glutamyl-meso-2,6-diaminopimeloyl-D-alanyl-D-alanine → H+ + Undecaprenyl-diphospho-N-acetylmuramoyl-(N-acetylglucosamine)-L-ala-D-glu-meso-2,6-diaminopimeloyl-D-ala-D-ala + UDP  (cytosol)
   Genes: k141_518_66 or k141_968_2

13. Fatty-acid-CoA ligase (decanoate transport via vectoral Co-A coupling) (FACOAL100t2pp)
   ATP [cytosol] + CoA [cytosol] + Decanoate (n-C10:0) [periplasm] + H+ [periplasm] → AMP [cytosol] + Decanoyl-CoA (n-C10:0CoA) [cytosol] + H+ [cytosol] + Diphosphate [cytosol]
   Genes: k141_199_72 or k141_310_71 or k141_53_4 or k141_680_102

14. Fatty-acid-CoA thioesterase (decanoate) (FACOAE100), EC 3.1.2.2
   Decanoyl-CoA (n-C10:0CoA) + H2O → CoA + Decanoate (n-C10:0) + H+  (cytosol)

15. Fatty-acid-CoA ligase (dodecanoate transport via vectoral Co-A coupling) (FACOAL120t2pp)
   ATP [cytosol] + CoA [cytosol] + Dodecanoate (n-C12:0) [periplasm] + H+ [periplasm] → AMP [cytosol] + Dodecanoyl-CoA (n-C12:0CoA) [cytosol] + H+ [cytosol] + Diphosphate [cytosol]
   Genes: k141_199_72 or k141_310_71 or k141_53_4 or k141_680_102

16. Fatty-acid-CoA thioesterase (dodecanoate) (FACOAE120), EC 3.1.2.2
   Dodecanoyl-CoA (n-C12:0CoA) + H2O → CoA + Dodecanoate (n-C12:0) + H+  (cytosol)

17. Fatty-acid-CoA ligase (tetradecanoate transport via vectoral Co-A coupling) (FACOAL140t2pp)
   ATP [cytosol] + CoA [cytosol] + H+ [periplasm] + Tetradecanoate (n-C14:0) [periplasm] → AMP [cytosol] + H+ [cytosol] + Diphosphate [cytosol] + Tetradecanoyl-CoA (n-C14:0CoA) [cytosol]
   Genes: k141_199_72 or k141_310_71 or k141_53_4 or k141_680_102

18. Fatty-acid-CoA thioesterase (tetradecanoate) (FACOAE140), EC 3.1.2.2
   H2O + Tetradecanoyl-CoA (n-C14:0CoA) → CoA + H+ + Tetradecanoate (n-C14:0)  (cytosol)

19. Fatty-acid-CoA ligase (tetradecenoate transport via vectoral Co-A coupling) (FACOAL141t2pp)
   ATP [cytosol] + CoA [cytosol] + H+ [periplasm] + Tetradecenoate (n-C14:1) [periplasm] → AMP [cytosol] + H+ [cytosol] + Diphosphate [cytosol] + Tetradecenoyl-CoA (n-C14:1CoA) [cytosol]
   Genes: k141_199_72 or k141_310_71 or k141_53_4 or k141_680_102

20. Fatty-acid-CoA thioesterase (tetradecenoate) (FACOAE141)
   H2O + Tetradecenoyl-CoA (n-C14:1CoA) → CoA + H+ + Tetradecenoate (n-C14:1)  (cytosol)

21. Fatty-acid-CoA ligase (hexadecanoate transport via vectoral Co-A coupling) (FACOAL160t2pp)
   ATP [cytosol] + CoA [cytosol] + H+ [periplasm] + Hexadecanoate (n-C16:0) [periplasm] → AMP [cytosol] + H+ [cytosol] + Palmitoyl-CoA (n-C16:0CoA) [cytosol] + Diphosphate [cytosol]
   Genes: k141_199_72 or k141_310_71 or k141_53_4 or k141_680_102

22. Fatty-acid-CoA thioesterase (hexadecanoate) (FACOAE160), EC 3.1.2.2, 3.1.2.22
   H2O + Palmitoyl-CoA (n-C16:0CoA) → CoA + H+ + Hexadecanoate (n-C16:0)  (cytosol)

23. Fatty-acid-CoA ligase (hexadecenoate transport via vectoral Co-A coupling) (FACOAL161t2pp)
   ATP [cytosol] + CoA [cytosol] + H+ [periplasm] + Hexadecenoate (n-C16:1) [periplasm] → AMP [cytosol] + H+ [cytosol] + Hexadecenoyl-CoA (n-C16:1CoA) [cytosol] + Diphosphate [cytosol]
   Genes: k141_199_72 or k141_310_71 or k141_53_4 or k141_680_102

24. Fatty-acid-CoA thioesterase (hexadecenoate) (FACOAE161)
   H2O + Hexadecenoyl-CoA (n-C16:1CoA) → CoA + H+ + Hexadecenoate (n-C16:1)  (cytosol)

25. Fatty-acid-CoA ligase (octadecanoate transport via vectoral Co-A coupling) (FACOAL180t2pp)
   ATP [cytosol] + CoA [cytosol] + H+ [periplasm] + Octadecanoate (n-C18:0) [periplasm] → AMP [cytosol] + H+ [cytosol] + Diphosphate [cytosol] + Stearoyl-CoA (n-C18:0CoA) [cytosol]
   Genes: k141_199_72 or k141_310_71 or k141_53_4 or k141_680_102

26. Fatty-acid-CoA thioesterase (octadecanoate) (FACOAE180), EC 3.1.2.2
   H2O + Stearoyl-CoA (n-C18:0CoA) → CoA + H+ + Octadecanoate (n-C18:0)  (cytosol)

27. Fatty-acid-CoA ligase (octadecenoate transport via vectoral Co-A coupling) (FACOAL181t2pp)
   ATP [cytosol] + CoA [cytosol] + H+ [periplasm] + Octadecenoate (n-C18:1) [periplasm] → AMP [cytosol] + H+ [cytosol] + Octadecenoyl-CoA (n-C18:1CoA) [cytosol] + Diphosphate [cytosol]
   Genes: k141_199_72 or k141_310_71 or k141_53_4 or k141_680_102

28. Fatty-acid-CoA thioesterase (octadecenoate) (FACOAE181)
   H2O + Octadecenoyl-CoA (n-C18:1CoA) → CoA + H+ + Octadecenoate (n-C18:1)  (cytosol)

29. Fatty-acid-CoA ligase (hexanoate transport via vectoral Co-A coupling) (FACOAL60t2pp)
   ATP [cytosol] + CoA [cytosol] + H+ [periplasm] + Hexanoate (n-C6:0) [periplasm] → AMP [cytosol] + H+ [cytosol] + Hexanoyl-CoA (n-C6:0CoA) [cytosol] + Diphosphate [cytosol]
   Genes: k141_199_72 or k141_310_71 or k141_53_4 or k141_680_102

30. Fatty-acid-CoA ligase (octanoate transport via vectoral Co-A coupling) (FACOAL80t2pp)
   ATP [cytosol] + CoA [cytosol] + H+ [periplasm] + Octanoate (n-C8:0) [periplasm] → AMP [cytosol] + H+ [cytosol] + Octanoyl-CoA (n-C8:0CoA) [cytosol] + Diphosphate [cytosol]
   Genes: k141_199_72 or k141_310_71 or k141_53_4 or k141_680_102

31. Glucosamine-1-phosphate N-acetyltransferase (G1PACT), EC 2.3.1.157, 2.3.1.4
   Acetyl-CoA + D-Glucosamine 1-phosphate → N-Acetyl-D-glucosamine 1-phosphate + CoA + H+  (cytosol)
   Genes: k141_45_1 or k141_839_2

32. UDP-N-acetylglucosamine diphosphorylase (UAGDP), EC 2.7.7.23
   N-Acetyl-D-glucosamine 1-phosphate + H+ + UTP → Diphosphate + UDP-N-acetyl-D-glucosamine  (cytosol)
   Genes: k141_45_1 or k141_839_2

33. UDP-N-acetylglucosamine 1-carboxyvinyltransferase (UAGCVT), EC 2.5.1.7
   Phosphoenolpyruvate + UDP-N-acetyl-D-glucosamine → Phosphate + UDP-N-acetyl-3-O-(1-carboxyvinyl)-D-glucosamine  (cytosol)
   Genes: k141_561_2

34. UDP-N-acetylenolpyruvoylglucosamine reductase (UAPGR), EC 1.3.1.98
   H+ + NADPH + UDP-N-acetyl-3-O-(1-carboxyvinyl)-D-glucosamine → NADP+ + UDP-N-acetylmuramate  (cytosol)
   Genes: k141_631_5 or k141_6_14 or k141_841_3

35. UDP-N-acetylmuramoyl-L-alanine synthetase (UAMAS), EC 6.3.2.8
   L-Alanine + ATP + UDP-N-acetylmuramate → ADP + H+ + Phosphate + UDP-N-acetylmuramoyl-L-alanine  (cytosol)
   Genes: k141_389_5 or k141_3_1 or k141_518_67 or k141_968_1

36. UDP-N-acetylmuramoyl-L-alanyl-D-glutamate synthetase (UAMAGS), EC 6.3.2.9
   ATP + D-Glutamate + UDP-N-acetylmuramoyl-L-alanine → ADP + H+ + Phosphate + UDP-N-acetylmuramoyl-L-alanyl-D-glutamate  (cytosol)
   Genes: k141_489_1 or k141_518_64

37. UDP-N-acetylmuramoyl-L-alanyl-D-glutamyl-meso-2,6-diaminopimelate synthetase (UAAGDS), EC 6.3.2.13
   Meso-2,6-Diaminoheptanedioate + ATP + UDP-N-acetylmuramoyl-L-alanyl-D-glutamate → ADP + H+ + Phosphate + UDP-N-acetylmuramoyl-L-alanyl-D-gamma-glutamyl-meso-2,6-diaminopimelate  (cytosol)
   Genes: k141_132_2 or k141_518_62

38. UTP-glucose-1-phosphate uridylyltransferase (irreversible) (GALUi), EC 2.7.7.64, 2.7.7.9
   D-Glucose 1-phosphate + H+ + UTP → Diphosphate + UDPglucose  (cytosol)
   Genes: k141_342_64 or k141_763_5

39. Glutamine-fructose-6-phosphate transaminase (GF6PTA), EC 2.6.1.16
   D-Fructose 6-phosphate + L-Glutamine → D-Glucosamine 6-phosphate + L-Glutamate  (cytosol)
   Genes: k141_342_14 or k141_839_3

40. Phosphoglucosamine mutase (PGAMT), EC 5.4.2.10
   D-Glucosamine 1-phosphate ⇌ D-Glucosamine 6-phosphate  (cytosol)
   Genes: k141_891_2 or k141_994_1

41. Glutamate racemase (GLUR), EC 5.1.1.3
   D-Glutamate ⇌ L-Glutamate  (cytosol)
   Genes: k141_386_19 or k141_644_4

42. Mannose-1-phosphate guanylyltransferase (GDP) (MAN1PT2), EC 2.7.7.22
   GDP + H+ + D-Mannose 1-phosphate → GDP-D-mannose + Phosphate  (cytosol)
   Genes: k141_342_66 or k141_34_64 or k141_45_1 or k141_463_16 or k141_47_85 or k141_611_38

43. Myo-inositol 1-phosphatase (MI1PP), EC 3.1.3.25
   H2O + 1D-myo-Inositol 1-phosphate → Myo-Inositol + Phosphate  (cytosol)
   Genes: k141_127_93 or k141_135_24 or k141_744_2

44. Undecaprenyl-diphosphatase (UDCPDP)
   H2O + Undecaprenyl diphosphate → H+ + Phosphate + Undecaprenyl phosphate  (cytosol)
   Genes: k141_37_1 or k141_386_296

45. Undecaprenyl-diphosphatase (periplasm) (UDCPDPex)
   H2O + Undecaprenyl diphosphate → H+ + Phosphate + Undecaprenyl phosphate  (extracellular space)
   Genes: k141_37_1 or k141_386_296

Genes: k141_655_2, k141_736_94, k141_254_3, k141_53_4, k141_86_2, k141_284_151, k141_3_2, k141_702_86, k141_406_4, k141_680_168, k141_199_72, k141_310_71, k141_680_102, k141_45_1, k141_839_2, k141_342_64, k141_763_5, k141_342_14, k141_839_3, k141_386_19, k141_644_4, k141_342_66, k141_34_64, k141_463_16, k141_47_85, k141_611_38, k141_127_93, k141_135_24, k141_744_2, k141_518_63, k141_726_1, k141_891_2, k141_994_1, k141_132_2, k141_518_62, k141_561_2, k141_518_66, k141_968_2, k141_489_1, k141_518_64, k141_389_5, k141_3_1, k141_518_67, k141_968_1, k141_631_5, k141_6_14, k141_841_3, k141_37_1, k141_386_296, k141_702_54